One subsystem of bin1_SPAdes_re-assembly_contigs.fa_assembly.RAST.mdl (vicru93/Community-scale-metabolic-modelling-in-AD), a genome-scale metabolic model of an organism or community that the file does not name: 12 reactions and 3 genes.
The model file names no subsystems; reactions are grouped by the subsystem or pathway that their identifiers have in BiGG, VMH, KEGG or MetaCyc, so a group may be only a fragment of its pathway.

- ATP + PRPP => Phosphoribosyl-ATP + PPi + H+ in the cytosol. 1-(5-phospho-D-ribosyl)-ATP:diphosphate phospho-alpha-D-ribosyl-transferase (EC 2.4.2.17), no gene assigned. Rhea 18476; KEGG R01071; MetaNetX MNXR96132, MNXR139023.
- H2O + Phosphoribosyl-ATP => PPi + 2 H+ + Phosphoribosyl-AMP in the cytosol. Phosphoribosyl-ATP pyrophosphohydrolase (EC 3.6.1.31), no gene assigned. Rhea 22829, 22831; KEGG R04035; MetaNetX MNXR139237, MNXR103155.
- Phosphoribosyl-AMP + H2O => phosphoribosylformiminoaicar-phosphate in the cytosol. 1-(5-phospho-D-ribosyl)-AMP 1,6-hydrolase (EC 3.5.4.19), no gene assigned. Rhea 20052, 20050; KEGG R04037; MetaNetX MNXR103154.
- H+ + phosphoribosylformiminoaicar-phosphate => phosphoribulosylformimino-AICAR-phosphate in the cytosol. N-(5'-Phospho-D-ribosylformimino)-5-amino-1- (5''-phospho-D-ribosyl)-4-imidazolecarboxamide ketol-isomerase (EC 5.3.1.16), no gene assigned. Rhea 15472, 15470; KEGG R04640; MetaNetX MNXR103169.
- L-Glutamine + phosphoribulosylformimino-AICAR-phosphate => D-erythro-imidazol-glycerol-phosphate + L-Glutamate + 2 H+ + AICAR in the cytosol. Imidazole-glycerol-3-phosphate synthase (EC 4.1.3.-, 2.4.2.-, 4.3.2.10), no gene assigned. Rhea 24795, 24796; KEGG R04558; MetaNetX MNXR100811.
- L-Glutamate + 5-Formiminotetrahydrofolate <=> Tetrahydrofolate + N-Formimino-L-glutamate in the cytosol. 5-Formiminotetrahydrofolate:L-glutamate N-formiminotransferase (EC 2.1.2.5), encoded by bin1_SPAdes_re-assembly_contigs.fa_assembly.RAST.CDS.294 or bin1_SPAdes_re-assembly_contigs.fa_assembly.RAST.CDS.294. Rhea 15100; KEGG R02287; MetaNetX MNXR139093.
- imidazole acetol-phosphate + L-Glutamate => L-histidinol-phosphate + 2-Oxoglutarate in the cytosol. 5-Amino-2-oxopentanoate:2-oxoglutarate aminotransferase (EC 2.6.1.9), no gene assigned. Rhea 23747; KEGG R03243; MetaNetX MNXR95852.
- H2O + L-histidinol-phosphate => L-Histidinol + Phosphate in the cytosol. L-Histidinol-phosphate phosphohydrolase (EC 3.1.3.15), no gene assigned. Rhea 14468, 14466; KEGG R03013; MetaNetX MNXR100642.
- NAD + L-Histidinol => L-Histidinal + NADH + H+ in the cytosol. L-Histidinol:NAD+ oxidoreductase (EC 1.1.1.23), no gene assigned. Rhea 33802, 33800; KEGG R03012; MetaNetX MNXR107887.
- H2O + NAD + L-Histidinal => NADH + 2 H+ + L-Histidine in the cytosol. L-Histidinal:NAD+ oxidoreductase (EC 1.1.1.23), no gene assigned. Rhea 33806, 33804; KEGG R01163; MetaNetX MNXR106847.
- L-Histidine => NH3 + Urocanate in the cytosol. L-histidine ammonia-lyase (urocanate-forming) (EC 4.3.1.3), encoded by bin1_SPAdes_re-assembly_contigs.fa_assembly.RAST.CDS.308 and bin1_SPAdes_re-assembly_contigs.fa_assembly.RAST.CDS.308_mRNA. Rhea 21235, 21233; KEGG R01168; MetaNetX MNXR100639.
- D-erythro-imidazol-glycerol-phosphate => H2O + imidazole acetol-phosphate in the cytosol. D-erythro-1-(Imidazol-4-yl)glycerol 3-phosphate hydro-lyase (EC 4.2.1.19), no gene assigned. Rhea 11043, 11041; KEGG R03457; MetaNetX MNXR100813.

Subsystem: Histidine metabolism